Pathway: Folate biosynthesis - Acetobacter pasteurianus IFO 3283-26
KEGG pathway apx00790
Organism: Acetobacter pasteurianus IFO 3283-26 (Prokaryotes > Bacteria > Alphaproteobacteria > Acetobacter)
Projected from a reference pathway through KEGG orthologs, so not all of it need apply to this organism.
Only part of this genome's gene assignments is listed here.
Class: Metabolism > Metabolism of cofactors and vitamins

## PreQ1 biosynthesis, GTP => 7-Aminomethyl-7-deazaguanine (module M00988, complete in this genome)
1. GTP => Formamidopyrimidine nucleoside triphosphate. GTP + H2O <=> Formamidopyrimidine nucleoside triphosphate (R00428, EC 3.5.4.16). Catalysed by GTP cyclohydrolase IA: APA26_18410.
2. Formamidopyrimidine nucleoside triphosphate => 2,5-Diaminopyrimidine nucleoside triphosphate. Formamidopyrimidine nucleoside triphosphate + H2O <=> 2,5-Diaminopyrimidine nucleoside triphosphate + Formate (R05046, EC 3.5.4.16). Catalysed by GTP cyclohydrolase IA: APA26_18410.
3. 2,5-Diaminopyrimidine nucleoside triphosphate <=> 2,5-Diamino-6-(5'-triphosphoryl-3',4'-trihydroxy-2'-oxopentyl)-amino-4-oxopyrimidine (R05048, EC 3.5.4.16). Catalysed by GTP cyclohydrolase IA: APA26_18410.
4. 2,5-Diamino-6-(5'-triphosphoryl-3',4'-trihydroxy-2'-oxopentyl)-amino-4-oxopyrimidine => 7,8-Dihydroneopterin 3'-triphosphate. 7,8-Dihydroneopterin 3'-triphosphate + H2O <=> 2,5-Diamino-6-(5'-triphosphoryl-3',4'-trihydroxy-2'-oxopentyl)-amino-4-oxopyrimidine (R04639, EC 3.5.4.16). Catalysed by GTP cyclohydrolase IA: APA26_18410.
5. 7,8-Dihydroneopterin 3'-triphosphate => 6-Carboxy-5,6,7,8-tetrahydropterin. 7,8-Dihydroneopterin 3'-triphosphate + H2O <=> 6-Carboxy-5,6,7,8-tetrahydropterin + Acetaldehyde + Triphosphate (R09959, EC 4.1.2.50). Catalysed by 6-pyruvoyltetrahydropterin/6-carboxytetrahydropterin synthase: APA26_11560.
6. 6-Carboxy-5,6,7,8-tetrahydropterin => 7-Carboxy-7-carbaguanine. 6-Carboxy-5,6,7,8-tetrahydropterin <=> 7-Carboxy-7-carbaguanine + Ammonia (R10002, EC 4.3.99.3). Catalysed by 7-carboxy-7-deazaguanine synthase: APA26_11580.
7. 7-Carboxy-7-carbaguanine => 7-Cyano-7-carbaguanine. 2 ATP + Ammonia + 7-Carboxy-7-carbaguanine <=> 2 AMP + 2 Diphosphate + 7-Cyano-7-carbaguanine (R09978, EC 6.3.4.20). Catalysed by 7-cyano-7-deazaguanine synthase: exsB_queC (APA26_11570).
8. 7-Cyano-7-carbaguanine => 7-Aminomethyl-7-carbaguanine. 7-Aminomethyl-7-carbaguanine + 2 NADP+ <=> 7-Cyano-7-carbaguanine + 2 NADPH + 2 H+ (R07605, EC 1.7.1.13). Catalysed by 7-cyano-7-deazaguanine reductase: APA26_01220.

## Molybdenum cofactor biosynthesis, GTP => molybdenum cofactor (module M00880, complete in this genome)
1. GTP => (8S)-3',8-Cyclo-7,8-dihydroguanosine 5'-triphosphate. GTP + S-Adenosyl-L-methionine + Reduced acceptor <=> (8S)-3',8-Cyclo-7,8-dihydroguanosine 5'-triphosphate + 5'-Deoxyadenosine + L-Methionine + Acceptor (R09394, EC 4.1.99.22). Catalysed by GTP 3',8-cyclase: APA26_11190.
2. (8S)-3',8-Cyclo-7,8-dihydroguanosine 5'-triphosphate => Precursor Z. (8S)-3',8-Cyclo-7,8-dihydroguanosine 5'-triphosphate + H2O <=> Precursor Z + Diphosphate (R11372, EC 4.6.1.17). Catalysed by cyclic pyranopterin monophosphate synthase: moaC (APA26_12190).
3. Precursor Z => Molybdopterin. Precursor Z + 2 Thiocarboxy-[sulfur-carrier protein] <=> Molybdopterin + 2 Sulfur-carrier protein (R09395, EC 2.8.1.12). Catalysed by molybdopterin synthase catalytic subunit: MoeE (APA26_10890).
4. Molybdopterin => Adenylated molybdopterin. ATP + Molybdopterin <=> Diphosphate + Adenylated molybdopterin (R09726, EC 2.7.7.75). Catalysed by molybdopterin adenylyltransferase: APA26_18430.
5. Adenylated molybdopterin => Molybdoenzyme molybdenum cofactor. Adenylated molybdopterin + Molybdate <=> Molybdoenzyme molybdenum cofactor + AMP + H2O (R09735, EC 2.10.1.1). Catalysed by molybdopterin molybdotransferase: moeA (APA26_10950), moeA (APA26_14820).

## Tetrahydrofolate biosynthesis, GTP => THF (module M00126, partly present)
1. GTP => Formamidopyrimidine nucleoside triphosphate. Reaction R00428 (APA26_18410), as in step 1 of module M00988.
2. Formamidopyrimidine nucleoside triphosphate => 2,5-Diaminopyrimidine nucleoside triphosphate. Reaction R05046 (APA26_18410), as in step 2 of module M00988.
3. 2,5-Diaminopyrimidine nucleoside triphosphate => 2,5-Diamino-6-(5'-triphosphoryl-3',4'-trihydroxy-2'-oxopentyl)-amino-4-oxopyrimidine. Reaction R05048 (APA26_18410), as in step 3 of module M00988.
4. 2,5-Diamino-6-(5'-triphosphoryl-3',4'-trihydroxy-2'-oxopentyl)-amino-4-oxopyrimidine => 7,8-Dihydroneopterin 3'-triphosphate. Reaction R04639 (APA26_18410), as in step 4 of module M00988.
5. 7,8-Dihydroneopterin 3'-triphosphate => Dihydroneopterin phosphate. Reaction R04638.
6. Dihydroneopterin phosphate => 7,8-Dihydroneopterin. Reaction R04621.
7. 7,8-Dihydroneopterin => 6-(Hydroxymethyl)-7,8-dihydropterin. 7,8-Dihydroneopterin <=> Glycolaldehyde + 6-(Hydroxymethyl)-7,8-dihydropterin (R03504, EC 4.1.2.25). Catalysed by 7,8-dihydroneopterin aldolase/epimerase/oxygenase: APA26_00560.
8. 6-(Hydroxymethyl)-7,8-dihydropterin => 6-Hydroxymethyl-7,8-dihydropterin diphosphate. ATP + 6-(Hydroxymethyl)-7,8-dihydropterin <=> AMP + 6-Hydroxymethyl-7,8-dihydropterin diphosphate (R03503, EC 2.7.6.3). Catalysed by 2-amino-4-hydroxy-6-hydroxymethyldihydropteridine diphosphokinase: hppK (APA26_06430).
9. From the product of step 7: 6-(Hydroxymethyl)-7,8-dihydropterin => Dihydropteroate. 6-(Hydroxymethyl)-7,8-dihydropterin + 4-Aminobenzoate <=> Dihydropteroate + H2O (R03066, EC 2.5.1.15). Catalysed by dihydropteroate synthase: APA26_26150.
10. From the product of step 8: 6-Hydroxymethyl-7,8-dihydropterin diphosphate => Dihydropteroate. 6-Hydroxymethyl-7,8-dihydropterin diphosphate + 4-Aminobenzoate <=> Diphosphate + Dihydropteroate (R03067, EC 2.5.1.15). Catalysed by dihydropteroate synthase: APA26_26150.
11. Dihydropteroate => Dihydrofolate. ATP + Dihydropteroate + L-Glutamate <=> ADP + Orthophosphate + Dihydrofolate (R02237, EC 6.3.2.12, 6.3.2.17). Catalysed by dihydrofolate synthase / folylpolyglutamate synthase: folC (APA26_26070).
12. Dihydrofolate <=> Tetrahydrofolate. Reaction R00936 or R00939.

## Further reactions
- GTP => 2,5-Diamino-6-(5-phospho-D-ribosylamino)pyrimidin-4(3H)-one. GTP + 4 H2O <=> Formate + 2,5-Diamino-6-(5-phospho-D-ribosylamino)pyrimidin-4(3H)-one + 2 Orthophosphate (R00425, EC 3.5.4.25). Catalysed by 3,4-dihydroxy 2-butanone 4-phosphate synthase / GTP cyclohydrolase II: APA26_18560.
- 7,8-Dihydroneopterin 3'-triphosphate => 6-Pyruvoyltetrahydropterin. 7,8-Dihydroneopterin 3'-triphosphate <=> 6-Pyruvoyltetrahydropterin + Triphosphate (R04286, EC 4.2.3.12). Catalysed by 6-pyruvoyltetrahydropterin/6-carboxytetrahydropterin synthase: APA26_11560.
- 7,8-Dihydroneopterin => 7,8-Dihydroxanthopterin. 7,8-Dihydroneopterin + Oxygen <=> 7,8-Dihydroxanthopterin + Formate + Glycolaldehyde (R11037, EC 1.13.11.81). Catalysed by 7,8-dihydroneopterin aldolase/epimerase/oxygenase: APA26_00560.
- 7,8-Dihydroneopterin <=> 7,8-Dihydromonapterin (R11073, EC 5.1.99.8). Catalysed by 7,8-dihydroneopterin aldolase/epimerase/oxygenase: APA26_00560.
- Tetrahydrofolate <=> THF-L-glutamate. ATP + Tetrahydrofolate + L-Glutamate <=> ADP + Orthophosphate + THF-L-glutamate (R00942, EC 6.3.2.17). Catalysed by dihydrofolate synthase / folylpolyglutamate synthase: folC.
- Molybdoenzyme molybdenum cofactor => Guanylyl molybdenum cofactor. Molybdoenzyme molybdenum cofactor + GTP <=> Guanylyl molybdenum cofactor + Diphosphate (R11581, EC 2.7.7.77). Catalysed by molybdenum cofactor guanylyltransferase: APA26_14800.
- Molybdoenzyme molybdenum cofactor => Cytidylyl molybdenum cofactor. Molybdoenzyme molybdenum cofactor + CTP <=> Cytidylyl molybdenum cofactor + Diphosphate (R11582, EC 2.7.7.76). Catalysed by molybdenum cofactor cytidylyltransferase: APA26_24190.
- Chorismate => 4-Amino-4-deoxychorismate. Chorismate + L-Glutamine <=> 4-Amino-4-deoxychorismate + L-Glutamate (R01716, EC 2.6.1.85). Catalysed by para-aminobenzoate synthetase component I: APA26_19470.
- THF-polyglutamate <=> THF-polyglutamate. ATP + THF-polyglutamate(n) + L-Glutamate <=> ADP + Orthophosphate + THF-polyglutamate(n+1) (R04241, EC 6.3.2.17). Catalysed by dihydrofolate synthase / folylpolyglutamate synthase: folC.

## Modules complete in this genome
- Molybdenum cofactor biosynthesis, GTP => molybdenum cofactor (M00880)
- PreQ1 biosynthesis, GTP => 7-Aminomethyl-7-deazaguanine (M00988)
